Lysine metabolism in Aeromonas veronii AER397
Subsystem of AGORA2 Aeromonas veronii AER397, a genome-scale metabolic model of Aeromonas veronii AER397, version 2.01. It holds 16 reactions and 23 genes.

- 2-oxoadipate(2-) + CoA + NAD+ -> CO2 + glutaryl-CoA(5-) + NADH in the cytosol. 2-oxodipate:lipoamide 2-oxidoreductase(decarboxylating and acceptor-succinylating), encoded by WP_005354884.1.
- L-3-Aminobutyryl-CoA + H+ -> crotonoyl-CoA(4-) + Ammonium in the cytosol. 3-aminobutyryl-CoA ammonia-lyase (EC 4.3.1.14), encoded by WP_005353173.1.
- N2-Acetyl-L-aminoadipyl-delta-phosphate + NADPH -> N2-Acetyl-L-aminoadipate semialdehyde + NADP+ + phosphate in the cytosol. Lysine biosynthesis AAA pathway 2/AcetylCoA to Lysine, encoded by WP_005352767.1 or HMPREF1169_RS07940 or WP_005345266.1 or HMPREF1169_RS10680.
- 2-Oxoglutarate + N6-Acetyl-LL-2,6-diaminoheptanedioate <-> N Acetyl L 2 amino 6 oxopimelate + L-glutamate in the cytosol. Acetyl-L,L-diaminopimelate aminotransferase (EC 2.6.1.-), encoded by 1073384.3.366.peg.
- 2-Oxoglutarate + N-Succinyl-LL-2,6-diaminoheptanedioate <-> L-glutamate + N-Succinyl-2-L-amino-6-oxoheptanedioate in the cytosol. succinyldiaminopimelate transaminase (EC 2.6.1.17), encoded by 1073384.3.2706_8.peg.
- H2O + Lysopine + NADP+ <-> H+ + L-lysine + NADPH + Pyruvate in the cytosol. N2-(D-1-carboxylethyl)-L-lysine:NADP+ oxidoreductase (L-lysine-forming), encoded by HMPREF1169_RS01085 or WP_005348877.1.
- H+ + L-lysine -> 1,5-Diaminopentane + CO2 in the cytosol. lysine decarboxylase (EC 4.1.1.18), encoded by WP_005344160.1 or HMPREF1169_RS03570.
- L-lysine <-> D-lysine in the cytosol. Lysine racemase, encoded by HMPREF1169_RS19060 or HMPREF1169_RS08245.
- L-Aspartate 4-semialdehyde + Pyruvate <-> 4-hydroxy-tetrahydrodipicolinate + H2O + H+ in the cytosol. 4-hydroxy-tetrahydrodipicolinate synthase, encoded by 1073384.3.148.peg or 1073384.3.391.peg.
- 4-hydroxy-tetrahydrodipicolinate + H+ + NADH <-> H2O + NAD+ + 2,3,4,5-Tetrahydrodipicolinate in the cytosol. 4-hydroxy-tetrahydrodipicolinate reductase, encoded by 1073384.3.2269.peg.
- H2O + Succinyl-CoA + 2,3,4,5-Tetrahydrodipicolinate -> CoA + N-Succinyl-2-L-amino-6-oxoheptanedioate in the cytosol. tetrahydrodipicolinate succinylase (EC 2.3.1.117), encoded by 1073384.3.650.peg.
- H2O + N6-Acetyl-LL-2,6-diaminoheptanedioate <-> LL-2,6-Diaminoheptanedioate + Acetate in the cytosol. N-acetyl-L,L-diaminopimelate deacetylase (EC 3.5.1.47), encoded by 1073384.3.3416_17.peg.
- LL-2,6-Diaminoheptanedioate <-> meso-2,6-Diaminoheptanedioate in the cytosol. diaminopimelate epimerase (EC 5.1.1.7), encoded by HMPREF1169_RS17150 or WP_005336371.1.
- S-Adenosyl-L-methionine + Peptidyl-L-lysine -> Protein N6-Methyl-L-Lysine + S-Adenosyl-L-homocysteine in the cytosol. HMR 6975 (EC 2.1.1.43), encoded by HMPREF1169_RS09145.
- Protein N6-Methyl-L-Lysine + S-Adenosyl-L-methionine -> Protein N6,N6-dimethyl-L-lysine + S-Adenosyl-L-homocysteine in the cytosol. S-Adenosyl-L-Methionine:Cytochrome-C-L-Lysine N6-Methyltransferase (EC 2.1.1.43), encoded by HMPREF1169_RS09145.
- H2O + N-Succinyl-LL-2,6-diaminoheptanedioate -> LL-2,6-Diaminoheptanedioate + Succinate in the cytosol. succinyl-diaminopimelate desuccinylase (EC 3.5.1.18), encoded by 1073384.3.1004.peg.